# Porphyrin metabolism - Haloarcula hispanica ATCC 33960
KEGG pathway hhi00860
Organism: Haloarcula hispanica ATCC 33960 (Prokaryotes > Archaea > Methanobacteriota > Haloarcula)
Derived from the reference map by orthology, which does not show that the pathway is active here.
Class: Metabolism > Metabolism of cofactors and vitamins

[Heme biosynthesis, archaea, siroheme => heme (module M00847, complete in this genome)]
1) Siroheme => 12,18-Didecarboxysiroheme. Siroheme <=> 12,18-Didecarboxysiroheme + 2 CO2 (R12000, EC 4.1.1.111). Catalysed by siroheme decarboxylase: nirH1 (HAH_0544), nirH3 (HAH_2245).
2) 12,18-Didecarboxysiroheme <=> Fe-coproporphyrin III (R12001). Catalysed by Fe-coproporphyrin III synthase: nirH2 (HAH_1951).
3) Fe-coproporphyrin III => Heme. Fe-coproporphyrin III + 2 S-Adenosyl-L-methionine <=> Heme + 2 CO2 + 2 5'-Deoxyadenosine + 2 L-Methionine (R12002, EC 1.3.98.6). Catalysed by AdoMet-dependent heme synthase: pqqE (HAH_0709). Alternatively: Fe-coproporphyrin III + 2 Hydrogen peroxide <=> Heme + 2 CO2 + 4 H2O (R11522, EC 1.3.98.5). Catalysed by hydrogen peroxide-dependent heme synthase: HAH_0351.

[Cobalamin biosynthesis, anaerobic, uroporphyrinogen III => sirohydrochlorin => cobyrinate a,c-diamide (module M00924, partly present)]
1) Uroporphyrinogen III => Precorrin 2. 2 S-Adenosyl-L-methionine + Uroporphyrinogen III <=> 2 S-Adenosyl-L-homocysteine + Precorrin 2 (R03194, EC 2.1.1.107). Catalysed by uroporphyrin-III C-methyltransferase: cysG2 (HAH_0341).
2) Precorrin 2 => Sirohydrochlorin. Precorrin 2 + NAD+ <=> Sirohydrochlorin + NADH + H+ (R03947, EC 1.3.1.76). Catalysed by precorrin-2 dehydrogenase: hemX (HAH_2244).
3) Sirohydrochlorin => Cobalt-sirohydrochlorin. Sirohydrochlorin + Cobalt ion <=> Cobalt-sirohydrochlorin + 2 H+ (R05807, EC 4.99.1.3). Catalysed by sirohydrochlorin cobaltochelatase: cbiK (HAH_0267), cbiX2 (HAH_1880).
4) Cobalt-sirohydrochlorin => Cobalt-factor III. Cobalt-sirohydrochlorin + S-Adenosyl-L-methionine <=> Cobalt-factor III + S-Adenosyl-L-homocysteine (R05808, EC 2.1.1.151). Catalysed by precorrin-2/cobalt-factor-2 C20-methyltransferase: cbiL (HAH_0259).
5) Cobalt-factor III => Cobalt-precorrin 4. S-Adenosyl-L-methionine + Cobalt-factor III + Reduced acceptor <=> S-Adenosyl-L-homocysteine + Cobalt-precorrin 4 + Acceptor (R11580, EC 2.1.1.272). Catalysed by precorrin-3B C17-methyltransferase / cobalt-factor III methyltransferase: cobJ1 (HAH_0263), cobJ2 (HAH_0264).
6) Cobalt-precorrin 4 => Cobalt-precorrin 5A. Cobalt-precorrin 4 + S-Adenosyl-L-methionine <=> Cobalt-precorrin 5A + S-Adenosyl-L-homocysteine (R05810, EC 2.1.1.271). Catalysed by precorrin-4/cobalt-precorrin-4 C11-methyltransferase: cbiF (HAH_0260).
7) Cobalt-precorrin 5A => Cobalt-precorrin 5B. Cobalt-precorrin 5A + H2O <=> Cobalt-precorrin 5B + Acetaldehyde (R07772, EC 3.7.1.12). Catalysed by cobalt-precorrin 5A hydrolase: cbiG (HAH_0261).
8) Cobalt-precorrin 5B => Cobalt-precorrin 6. Reaction R07773. No gene is listed for this step.
9) Cobalt-precorrin 6 => Cobalt-dihydro-precorrin 6. Reaction R05812. No gene is listed for this step.
10) Cobalt-dihydro-precorrin 6 => Cobalt-precorrin 7. Cobalt-dihydro-precorrin 6 + S-Adenosyl-L-methionine <=> Cobalt-precorrin 7 + S-Adenosyl-L-homocysteine + CO2 (R07774, EC 2.1.1.196). Catalysed by cobalt-precorrin-6B (C15)-methyltransferase: cbiT (HAH_0258).
11) Cobalt-precorrin 7 => Cobalt-precorrin 8. Cobalt-precorrin 7 + S-Adenosyl-L-methionine <=> Cobalt-precorrin 8 + S-Adenosyl-L-homocysteine (R07775, EC 2.1.1.289). Catalysed by cobalt-precorrin-7 (C5)-methyltransferase: cbiJ (HAH_0276).
12) Cobalt-precorrin 8 <=> Cobyrinate (R05814, EC 5.4.99.60). Catalysed by precorrin-8X/cobalt-precorrin-8 methylmutase: cbiC (HAH_0275).
13) Cobyrinate => Cob(II)yrinate a,c diamide. Cobyrinate + 2 L-Glutamine + 2 ATP + 2 H2O <=> Cob(II)yrinate a,c diamide + 2 L-Glutamate + 2 ADP + 2 Orthophosphate (R05815, EC 6.3.5.11). Catalysed by cobyrinic acid a,c-diamide synthase: cbiA2 (HAH_1712).

[Siroheme biosynthesis, glutamyl-tRNA => siroheme (module M00846, partly present)]
1) L-Glutamyl-tRNA(Glu) => (S)-4-Amino-5-oxopentanoate. L-Glutamyl-tRNA(Glu) + NADPH + H+ <=> (S)-4-Amino-5-oxopentanoate + tRNA(Glu) + NADP+ (R04109, EC 1.2.1.70). Catalysed by glutamyl-tRNA reductase: hemA2 (HAH_2243).
2) (S)-4-Amino-5-oxopentanoate => 5-Aminolevulinate. 5-Aminolevulinate <=> (S)-4-Amino-5-oxopentanoate (R02272, EC 5.4.3.8). Catalysed by glutamate-1-semialdehyde 2,1-aminomutase: hemL (HAH_3046).
3) 5-Aminolevulinate => Porphobilinogen. 2 5-Aminolevulinate <=> Porphobilinogen + 2 H2O (R00036, EC 4.2.1.24). Catalysed by porphobilinogen synthase: hemB (HAH_3030).
4) Porphobilinogen => Hydroxymethylbilane. 4 Porphobilinogen + H2O <=> Hydroxymethylbilane + 4 Ammonia (R00084, EC 2.5.1.61). Catalysed by hydroxymethylbilane synthase: hemC (HAH_0340).
5) Hydroxymethylbilane => Uroporphyrinogen III. Hydroxymethylbilane <=> Uroporphyrinogen III + H2O (R03165, EC 4.2.1.75). Catalysed by uroporphyrinogen-III synthase: hemD (HAH_0342).
6) Uroporphyrinogen III => Precorrin 2. Reaction R03194 (cysG2), as in step 1 of module M00924.
7) Precorrin 2 => Sirohydrochlorin. Reaction R03947 (hemX), as in step 2 of module M00924.
8) Sirohydrochlorin => Siroheme. Reaction R02864. No gene is listed for this step.

[Cobalamin biosynthesis, aerobic, uroporphyrinogen III => precorrin 2 => cobyrinate a,c-diamide (module M00925, partly present)]
1) Uroporphyrinogen III => Precorrin 2. Reaction R03194 (cysG2), as in step 1 of module M00924.
2) Precorrin 2 => Precorrin 3A. S-Adenosyl-L-methionine + Precorrin 2 <=> S-Adenosyl-L-homocysteine + Precorrin 3A + H+ (R03948, EC 2.1.1.130). Catalysed by precorrin-2/cobalt-factor-2 C20-methyltransferase: cbiL.
3) Precorrin 3A => Precorrin 3B. Reaction R05217. No gene is listed for this step.
4) Precorrin 3B => Precorrin 4. S-Adenosyl-L-methionine + Precorrin 3B <=> S-Adenosyl-L-homocysteine + Precorrin 4 (R05180, EC 2.1.1.131). Catalysed by precorrin-3B C17-methyltransferase / cobalt-factor III methyltransferase: cobJ1, cobJ2.
5) Precorrin 4 => Precorrin 5. S-Adenosyl-L-methionine + Precorrin 4 <=> S-Adenosyl-L-homocysteine + Precorrin 5 (R05181, EC 2.1.1.133). Catalysed by precorrin-4/cobalt-precorrin-4 C11-methyltransferase: cbiF.
6) Precorrin 5 => Precorrin 6X. Reaction R05219. No gene is listed for this step.
7) Precorrin 6X => Precorrin 6Y. Reaction R05150. No gene is listed for this step.
8) Precorrin 6Y => Precorrin 8X. Reaction R05149. No gene is listed for this step.
9) Precorrin 8X <=> Hydrogenobyrinate (R05177, EC 5.4.99.61). Catalysed by precorrin-8X/cobalt-precorrin-8 methylmutase: cbiC.
10) Hydrogenobyrinate => Hydrogenobyrinate a,c diamide. Hydrogenobyrinate + 2 L-Glutamine + 2 ATP + 2 H2O <=> Hydrogenobyrinate a,c diamide + 2 Orthophosphate + 2 L-Glutamate + 2 ADP (R05224, EC 6.3.5.9). Catalysed by cobyrinic acid a,c-diamide synthase: cbiA2.
11) Hydrogenobyrinate a,c diamide => Cob(II)yrinate a,c diamide. Hydrogenobyrinate a,c diamide + Cobalt ion + ATP + H2O <=> Cob(II)yrinate a,c diamide + Orthophosphate + ADP + H+ (R05227, EC 6.6.1.2). Catalysed by cobaltochelatase CobN: cobN (HAH_0274).

[Cobalamin biosynthesis, cobyrinate a,c-diamide => cobalamin (module M00122, partly present)]
1) Cob(II)yrinate a,c diamide => Adenosyl cobyrinate a,c diamide. 2 ATP + 2 Cob(II)yrinate a,c diamide + [Reduced NADPH---hemoprotein reductase] <=> 2 Triphosphate + 2 Adenosyl cobyrinate a,c diamide + [Oxidized NADPH---hemoprotein reductase] (R12184, EC 2.5.1.17). Catalysed by cob(I)alamin adenosyltransferase: cadT (HAH_2063); cob(I)alamin adenosyltransferase: cobO (HAH_2445).
2) Adenosyl cobyrinate a,c diamide => Adenosyl cobyrinate hexaamide. Adenosyl cobyrinate a,c diamide + 4 L-Glutamine + 4 ATP + 4 H2O <=> Adenosyl cobyrinate hexaamide + 4 L-Glutamate + 4 Orthophosphate + 4 ADP (R05225, EC 6.3.5.10). Catalysed by adenosylcobyric acid synthase: cobQ (HAH_2448).
3) Adenosyl cobyrinate hexaamide => Adenosyl cobinamide. ATP + Adenosyl cobyrinate hexaamide + (R)-1-Aminopropan-2-ol <=> ADP + Orthophosphate + Adenosyl cobinamide (R07302, EC 6.3.1.10). Catalysed by adenosylcobinamide-phosphate synthase: HAH_2440.
4) Adenosyl cobinamide => Adenosyl cobinamide phosphate. Reaction R05221 or R06558. No gene is listed for this step.
  Alternative to steps 3-4: Adenosyl cobyrinate hexaamide => Adenosyl cobinamide phosphate. Adenosyl cobyrinate hexaamide + D-1-Aminopropan-2-ol O-phosphate + ATP <=> Adenosyl cobinamide phosphate + ADP + Orthophosphate (R06529, EC 6.3.1.10). Catalysed by adenosylcobinamide-phosphate synthase: HAH_2440.
5) Adenosyl cobinamide phosphate => Adenosine-GDP-cobinamide. Adenosyl cobinamide phosphate + GTP <=> Adenosine-GDP-cobinamide + Diphosphate (R05222, EC 2.7.7.62). Catalysed by adenosylcobinamide-phosphate guanylyltransferase: ispD (HAH_2442).
6) New starting compound: Dimethylbenzimidazole => N1-(5-Phospho-alpha-D-ribosyl)-5,6-dimethylbenzimidazole. Reaction R04148. No gene is listed for this step.
7) N1-(5-Phospho-alpha-D-ribosyl)-5,6-dimethylbenzimidazole => alpha-Ribazole. Reaction R04594. No gene is listed for this step.
8) Adenosine-GDP-cobinamide + alpha-Ribazole => Cobamide coenzyme. Cobamide coenzyme + GMP <=> Adenosine-GDP-cobinamide + alpha-Ribazole (R05223, EC 2.7.8.26). Catalysed by adenosylcobinamide-GDP ribazoletransferase: cobS (HAH_2441).

[Further reactions]
  L-Glutamate => L-Glutamyl-tRNA(Glu). tRNA(Glu) + L-Glutamate + ATP <=> L-Glutamyl-tRNA(Glu) + Diphosphate + AMP (R05578, EC 6.1.1.17). Catalysed by glutamyl-tRNA synthetase: gltX (HAH_0840).
  Cob(I)yrinate a,c diamide => Adenosyl cobyrinate a,c diamide. Cob(I)yrinate a,c diamide + ATP <=> Adenosyl cobyrinate a,c diamide + Triphosphate (R05220, EC 2.5.1.17). Catalysed by cob(I)alamin adenosyltransferase: cadT; cob(I)alamin adenosyltransferase: cobO.
  Protoporphyrin => Magnesium protoporphyrin. ATP + Protoporphyrin + Magnesium cation + H2O <=> ADP + Orthophosphate + Magnesium protoporphyrin + 2 H+ (R03877, EC 6.6.1.1). Catalysed by magnesium chelatase subunit D: hmcA (HAH_0273).
  Heme => Heme O. Heme + H2O + trans,trans-Farnesyl diphosphate <=> Heme O + Diphosphate (R07411, EC 2.5.1.141). Catalysed by heme o synthase: ctaB (HAH_0804).
  Heme O => Heme A. Heme O + H2O + 2 Acceptor <=> Heme A + 2 Reduced acceptor (R07412, EC 1.17.99.9). Catalysed by heme a synthase: ccp (HAH_2283).
  Adenosyl cobinamide => Adenosyl cobyrinate hexaamide. Adenosyl cobyrinate hexaamide + (R)-1-Aminopropan-2-ol <=> Adenosyl cobinamide + H2O (R05226, EC 3.5.1.90). Catalysed by adenosylcobinamide hydrolase: HAH_2444.
  Cob(I)alamin => Cobamide coenzyme. ATP + Cob(I)alamin <=> Triphosphate + Cobamide coenzyme (R01492, EC 2.5.1.17). Catalysed by cob(I)alamin adenosyltransferase: cadT; cob(I)alamin adenosyltransferase: cobO.
  L-Threonine O-3-phosphate => D-1-Aminopropan-2-ol O-phosphate. L-Threonine O-3-phosphate <=> D-1-Aminopropan-2-ol O-phosphate + CO2 (R06530, EC 4.1.1.81). Catalysed by threonine-phosphate decarboxylase: hisC2 (HAH_2443).
  Cobinamide => Adenosyl cobinamide. ATP + Cobinamide <=> Triphosphate + Adenosyl cobinamide (R07268, EC 2.5.1.17). Catalysed by cob(I)alamin adenosyltransferase: cadT; cob(I)alamin adenosyltransferase: cobO.

[Other genes on the map]
  [EC:6.6.1.1]

[Modules complete in this genome]
  Heme biosynthesis, archaea, siroheme => heme (M00847)
